One subsystem of model_synecho (BioSystemsUM/biomeneco), a genome-scale metabolic model of an organism or community that the file does not name: 15 reactions and 9 genes.

1. L-Metanephrine + H2O + Oxygen => 3-Methoxy-4-hydroxyphenylglycolaldehyde + Hydrogen peroxide + Methylamine, EC 1.4.3.4
   Oxygen + L-Metanephrine + H2O + H+ -> Methylamine + 3-Methoxy-4-hydroxyphenylglycolaldehyde + Hydrogen peroxide  (cytoplasmic)
   Genes: WP_010873371.1
   KEGG R04894

2. H2O + Succinate semialdehyde + NADP+ => NADPH + Succinate + 2 H+, EC 1.2.1.79, 1.2.1.16
   NADP+ + Succinate semialdehyde + H2O -> NADPH + Succinate + 2 H+  (cytoplasmic)
   Genes: WP_010873318.1
   KEGG R00714

3. 3,4-Dihydroxyphenylethyleneglycol + NAD+ <=> 3,4-Dihydroxymandelaldehyde + NADH + H+, EC 1.1.1.1
   NAD+ + 3,4-Dihydroxyphenylethyleneglycol <-> 3,4-Dihydroxymandelaldehyde + NADH + H+  (cytoplasmic)
   Genes: WP_010871793.1
   KEGG R04880

4. Tyramine + H2O + Oxygen => 4-Hydroxyphenylacetaldehyde + Ammonia + Hydrogen peroxide, EC 1.4.3.21, 1.4.3.4, 1.4.9.2
   Oxygen + H2O + Tyramine -> Ammonia + Hydrogen peroxide + 4-Hydroxyphenylacetaldehyde  (cytoplasmic)
   Genes: WP_010873371.1
   KEGG R02382

5. L-Tyrosine + 2-Oxoglutarate <=> 3-(4-Hydroxyphenyl)pyruvate + L-Glutamate, EC 2.6.1.57, 2.6.1.5, 2.6.1.1, 2.6.1.9
   L-Tyrosine + 2-Oxoglutarate <-> 3-(4-Hydroxyphenyl)pyruvate + L-Glutamate  (cytoplasmic)
   Genes: WP_010873487.1 or WP_228670064.1 or WP_014407103.1
   KEGG R00734

6. 3-(4-Hydroxyphenyl)pyruvate + Oxygen => Homogentisate + CO2, EC 1.13.11.27
   Oxygen + 3-(4-Hydroxyphenyl)pyruvate -> Homogentisate + CO2  (cytoplasmic)
   Genes: WP_010873791.1
   KEGG R02521

7. 3-Methoxytyramine + H2O + Oxygen => 3-Methoxy-4-hydroxyphenylacetaldehyde + Hydrogen peroxide + Ammonia, EC 1.4.3.4
   Oxygen + 3-Methoxytyramine + H2O -> Ammonia + Hydrogen peroxide + 3-Methoxy-4-hydroxyphenylacetaldehyde  (cytoplasmic)
   Genes: WP_010873371.1
   KEGG R04890

8. L-Noradrenaline + H2O + Oxygen => 3,4-Dihydroxymandelaldehyde + Ammonia + Hydrogen peroxide, EC 1.4.3.4
   L-Noradrenaline + Oxygen + H2O + H+ -> 3,4-Dihydroxymandelaldehyde + Ammonia + Hydrogen peroxide  (cytoplasmic)
   Genes: WP_010873371.1
   KEGG R02532

9. L-Adrenaline + H2O + Oxygen => 3,4-Dihydroxymandelaldehyde + Methylamine + Hydrogen peroxide, EC 1.4.3.4
   Oxygen + L-Adrenaline + H2O + H+ -> 3,4-Dihydroxymandelaldehyde + Methylamine + Hydrogen peroxide  (cytoplasmic)
   Genes: WP_010873371.1
   KEGG R02919

10. L-Dopachrome => 5,6-Dihydroxyindole + CO2
   L-Dopachrome + H+ -> CO2 + 5,6-Dihydroxyindole  (cytoplasmic)
   KEGG R03674

11. L-Normetanephrine + H2O + Oxygen => 3-Methoxy-4-hydroxyphenylglycolaldehyde + Ammonia + Hydrogen peroxide, EC 1.4.3.4
   Oxygen + L-Normetanephrine + H2O + H+ -> 3-Methoxy-4-hydroxyphenylglycolaldehyde + Ammonia + Hydrogen peroxide  (cytoplasmic)
   Genes: WP_010873371.1
   KEGG R04893

12. L-Dopachrome + 3,4-Dihydroxy-L-phenylalanine <=> 2-Carboxy-2,3-dihydro-5,6-dihydroxyindole + Dopaquinone
   3,4-Dihydroxy-L-phenylalanine + L-Dopachrome <-> Dopaquinone + 2-Carboxy-2,3-dihydro-5,6-dihydroxyindole  (cytoplasmic)
   KEGG R03672

13. Dopaquinone => 2-Carboxy-2,3-dihydro-5,6-dihydroxyindole
   Dopaquinone -> 2-Carboxy-2,3-dihydro-5,6-dihydroxyindole + H+  (cytoplasmic)
   KEGG R02962

14. Dopamine + H2O + Oxygen => 3,4-Dihydroxyphenylacetaldehyde + Ammonia + Hydrogen peroxide, EC 1.4.3.21, 1.4.3.4, 1.4.9.2
   Oxygen + Dopamine + H2O -> Ammonia + Hydrogen peroxide + 3,4-Dihydroxyphenylacetaldehyde  (cytoplasmic)
   Genes: WP_010873371.1
   KEGG R04300

15. Stizolobinate + NADH + H+ => 5-(L-Alanin-3-yl)-2-hydroxy-cis,cis-muconate 6-semialdehyde + NAD+, EC 2.4.1.182
   Stizolobinate + NADH + H+ -> 5-(L-Alanin-3-yl)-2-hydroxy-cis,cis-muconate 6-semialdehyde + NAD+  (cytoplasmic)
   Genes: WP_020862311.1 or WP_010873423.1
   KEGG R04600

Subsystem: Tyrosine metabolism